One subsystem of 936153.3 (emmamglass/PATHGENN), a genome-scale metabolic model of Enterococcus faecalis 62: 4 reactions and 6 genes.
The model file names no subsystems; reactions are grouped by the subsystem or pathway that their identifiers have in BiGG, VMH, KEGG or MetaCyc, so a group may be only a fragment of its pathway.
The model names genes by KEGG entries, such as tep:TepRe1_0750. These are probably homologs, not this organism's own genes.

- LacCer + H2O <=> alpha-D-Galactose + Glucocerebroside in the cytosol. R06099 (EC 3.2.1.23), encoded by tep:TepRe1_0750 or pmw:B2K_29645.
- H2O + Glucocerebroside <=> Ceramide + ALPHA-D-GLUCOSE in the cytosol. D-Glucosyl-N-acylsphingosine glucohydrolase (EC 3.2.1.45), encoded by pjd:Pjdr2_3554.
- Sulfatide + H2O <=> Sulfate + H+ + Cerebroside in the cytosol. Sulfatide sulfohydrolase (EC 3.1.6.1, 3.1.6.8), encoded by efl:EF62_2204 or vir:X953_15095.
- Cerebroside + 5-acetamido-3,5-dideoxy-D-glycero-beta-D-galacto-non-2-ulopyranosonate <=> GM4 + H2O in the cytosol. Acylneuraminyl hydrolase (EC 3.2.1.18), encoded by roo:G5S37_06950.

Genes: roo:G5S37_06950, tep:TepRe1_0750, pmw:B2K_29645, efl:EF62_2204, vir:X953_15095, pjd:Pjdr2_3554

Subsystem: Sphingolipid metabolism